One subsystem of iRH830_blood_KO_aspta.smbl (St659/SodalisFBAEvolution), a genome-scale metabolic model of an organism or community that the file does not name: 19 reactions.
The model file names no subsystems; reactions are grouped by the subsystem or pathway that their identifiers have in BiGG, VMH, KEGG or MetaCyc, so a group may be only a fragment of its pathway.

1. 3-deoxy-D-arabino-heptulosonate 7-phosphate synthetase, EC 2.5.1.54
   D-Erythrose 4-phosphate + H2O + Phosphoenolpyruvate → 2-Dehydro-3-deoxy-D-arabino-heptonate 7-phosphate + Phosphate  (cytosol)

2. 3-dehydroquinate synthase, EC 4.2.3.4
   2-Dehydro-3-deoxy-D-arabino-heptonate 7-phosphate → 3-Dehydroquinate + Phosphate  (cytosol)

3. 3-dehydroquinate dehydratase, irreversible, EC 4.2.1.10
   3-Dehydroquinate ⇌ 3-Dehydroshikimate + H2O  (cytosol)

4. Shikimate dehydrogenase, EC 1.1.1.25, 1.1.1.282
   3-Dehydroshikimate + H+ + NADPH ⇌ NADP+ + Shikimate  (cytosol)

5. Shikimate kinase, EC 2.7.1.71
   ATP C10H12N5O13P3 + Shikimate → ADP C10H12N5O10P2 + H+ + Shikimate 5-phosphate  (cytosol)

6. 3-phosphoshikimate 1-carboxyvinyltransferase, EC 2.5.1.19
   Phosphoenolpyruvate + Shikimate 5-phosphate ⇌ 5-O-(1-Carboxyvinyl)-3-phosphoshikimate + Phosphate  (cytosol)

7. Chorismate synthase, EC 4.2.3.5
   5-O-(1-Carboxyvinyl)-3-phosphoshikimate → Chorismate + Phosphate  (cytosol)

8. Anthranilate synthase, EC 4.1.3.27
   Chorismate + L-Glutamine → Anthranilate + L-Glutamate + H+ + Pyruvate  (cytosol)

9. Anthranilate phosphoribosyltransferase, EC 2.4.2.18
   Anthranilate + 5-Phospho-alpha-D-ribose 1-diphosphate → Diphosphate + N-(5-Phospho-D-ribosyl)anthranilate  (cytosol)

10. Phosphoribosylanthranilate isomerase (irreversible), EC 5.3.1.24
   N-(5-Phospho-D-ribosyl)anthranilate → 1-(2-Carboxyphenylamino)-1-deoxy-D-ribulose 5-phosphate  (cytosol)

11. Indole-3-glycerol-phosphate synthase, EC 4.1.1.48
   1-(2-Carboxyphenylamino)-1-deoxy-D-ribulose 5-phosphate + H+ → C'-(3-Indolyl)-glycerol 3-phosphate + CO2 + H2O  (cytosol)

12. Tryptophan synthase (indoleglycerol phosphate), EC 4.2.1.20
   C'-(3-Indolyl)-glycerol 3-phosphate + L-Serine → Glyceraldehyde 3-phosphate + H2O + L-Tryptophan  (cytosol)

13. Tryptophan synthase (indoleglycerol phosphate), EC 4.1.2.8, 4.2.1.20
   C'-(3-Indolyl)-glycerol 3-phosphate → Glyceraldehyde 3-phosphate + Indole  (cytosol)

14. Tryptophan synthase (indole), EC 4.2.1.122, 4.2.1.20
   Indole + L-Serine → H2O + L-Tryptophan  (cytosol)

15. Phenylalanine transaminase, EC 2.6.1.1, 2.6.1.5, 2.6.1.57
   2-Oxoglutarate + L-Phenylalanine ⇌ L-Glutamate + Phenylpyruvate  (cytosol)

16. Tyrosine transaminase, EC 2.6.1.1, 2.6.1.5, 2.6.1.57
   2-Oxoglutarate + L-Tyrosine ⇌ 3-(4-Hydroxyphenyl)pyruvate + L-Glutamate  (cytosol)

17. Chorismate mutase, EC 5.4.99.5
   Chorismate → Prephenate  (cytosol)

18. Prephenate dehydrogenase, EC 1.3.1.12
   NAD+ + Prephenate → 3-(4-Hydroxyphenyl)pyruvate + CO2 + NADH  (cytosol)

19. Prephenate dehydratase, EC 4.2.1.51, 4.2.1.91
   H+ + Prephenate → CO2 + H2O + Phenylpyruvate  (cytosol)

Subsystem: Tyrosine, Tryptophan, and Phenylalanine Metabolism